Organism: Bacteroides xylanisolvens SD CC 1b
Category: Metabolite Pathway / Metabolic
Propagated by homology from SMP0000903

## Description
The degradation of galactose, also known as Leloir pathway, requires 3 main enzymes once Beta-D-galactose has been converted to galactose through an Aldose-1-epimerase. These are: galactokinase , galactose-1-phosphate uridylyltransferase and UDP-glucose 4-epimerase. Beta-D-galactose can be uptaken from the environment through a galactose proton symporter. It can also be produced by lactose degradation involving a lactose permease to uptake lactose from the environment and a beta-galactosidase to turn lactose into Beta-D-galactose. Galactose is degraded through the following process: Beta-D-galactose is introduced into the cytoplasm through a galactose proton symporter, or it can be synthesized from an alpha lactose that is introduced into the cytoplasm through a lactose permease. Alpha lactose interacts with water through a beta-galactosidase resulting in a beta-D-glucose and beta-D-galactose. Beta-D-galactose is isomerized into D-galactose. D-Galactose undergoes phosphorylation through a galactokinase, hence producing galactose 1 phosphate. On the other side of the pathway, a gluose-1-phosphate (product of the interaction of alpha-D-glucose 6-phosphate with a phosphoglucomutase resulting in a alpha-D-glucose-1-phosphate, an isomer of Glucose 1-phosphate, or an isomer of Beta-D-glucose 1-phosphate) interacts with UTP and a hydrogen ion in order to produce a uridine diphosphate glucose. This is followed by the interaction of galactose-1-phosphate with an established amount of uridine diphosphate glucose through a galactose-1-phosphate uridylyltransferase, which in turn output a glucose-1-phosphate and a uridine diphosphate galactose. The glucose -1-phosphate is transformed into a uridine diphosphate glucose through UTP--glucose-1-phosphate uridylyltransferase. The product, uridine diphosphate glucose, can undergo a reversible reaction in which it can be turned into uridine diphosphategalactose through an UDP-glucose 4-epimerase, and so the cycle can keep going as long as more lactose or galactose is imported into the cell.

Pathway: Galactose Degradation/Leloir Pathway (SMP0428039)